Organism: Saccharomyces cerevisiae S288C
Source: YMDB

Proteins:
Probable 1-acyl-sn-glycerol-3-phosphate acyltransferase (SLC1, YDL052C, P33333); Glycerol-3-phosphate O-acyltransferase 1 (GPT1, YBL011W, P32784); Glycerol-3-phosphate O-acyltransferase 2 (GPT2, YKR067W, P36148); Lysophospholipid acyltransferase (ALE1, YOR175C, Q08548); CDP-diacylglycerol--glycerol-3-phosphate 3-phosphatidyltransferase (PGS1, YCL004W, P25578); Phosphatidate cytidylyltransferase (CDS1, YBR029C, P38221); Cardiolipin synthase (CRD1, YDL142C, Q07560); Lipase 5 (TGL5, YOR081C, Q12043); Lipase 4 (TGL4, YKR089C, P36165); Phosphatidylglycerophosphatase GEP4, mitochondrial (GEP4, YHR100C, P38812); Taz1p (N1NWI7); Cld1p (N1P9W4); Mitochondrial distribution and morphology protein 35 (MDM35, YKL053C-A, O60200); Mitochondrial distribution and morphology protein 10 (MDM10, YAL010C, P18409); Maintenance of mitochondrial morphology protein 1 (MMM1, YLL006W, P41800); Mitochondrial distribution and morphology protein 34 (MDM34, YGL219C, P53083); Phosphatidate cytidylyltransferase, mitochondrial (TAM41, YGR046W, P53230); Protein UPS1, mitochondrial (UPS1, YLR193C, Q05776); Lysophosphatidic acid:oleoyl-CoA acyltransferase 1 (LOA1, YPR139C, Q06508); Mitochondrial distribution and morphology protein 12 (MDM12, YOL009C, Q92328)

Metabolites:
Coenzyme A; Glycerol 3-phosphate; Pyrophosphate; LPA(16:0/0:0); Cytidine triphosphate; Palmityl-CoA; Dihydroxyacetone phosphate; Cytidine monophosphate; NADPH; NADP; hexadec-2-enoyl-CoA; palmitoyl-CoA; hydron; water; phosphate; PA(16:0/16:1(9Z)); CL(14:1(11Z)/15:1(11Z)/15:1(11Z)/28:1(11Z)); 1-MLCL(0:0/16:0/16:0/16:0); 2-MLCL(16:0/16:0/16:0/0:0); CDP-DG(14:1(11Z)/15:1(11Z)); CDP-DG(15:1(11Z)/28:1(11Z)); PA(14:1(11Z)/15:1(11Z)); PGP(16:0/16:0); PG(16:0/16:0); Glycerone phosphate

Reactions of these enzymes among the pathway's metabolites:
1. PA(14:1(11Z)/15:1(11Z)) + Hydrogen Ion + Cytidine triphosphate => Pyrophosphate + CDP-DG(14:1(11Z)/15:1(11Z)); enzyme: Phosphatidate cytidylyltransferase (CDS1), Phosphatidate cytidylyltransferase, mitochondrial (TAM41)
2. CDP-DG(14:1(11Z)/15:1(11Z)) + Glycerol 3-phosphate => PGP(16:0/16:0) + Hydrogen Ion + Cytidine monophosphate; enzyme: CDP-diacylglycerol--glycerol-3-phosphate 3-phosphatidyltransferase (PGS1)
3. PGP(16:0/16:0) + water => phosphate + PG(16:0/16:0); enzyme: Phosphatidylglycerophosphatase GEP4, mitochondrial (GEP4)
4. PG(16:0/16:0) + CDP-DG(15:1(11Z)/28:1(11Z)) => Cytidine monophosphate + Hydrogen Ion + CL(14:1(11Z)/15:1(11Z)/15:1(11Z)/28:1(11Z)); enzyme: Cardiolipin synthase (CRD1)
5. CL(14:1(11Z)/15:1(11Z)/15:1(11Z)/28:1(11Z)) => 1-MLCL(0:0/16:0/16:0/16:0); enzyme: Cld1p (N1P9W4)
6. 2-MLCL(16:0/16:0/16:0/0:0) => CL(14:1(11Z)/15:1(11Z)/15:1(11Z)/28:1(11Z)); enzyme: Taz1p (N1NWI7)

Pathway: Cardiolipin Biosynthesis CL(14:1(11Z)/15:1(11Z)/15:1(11Z)/28:1(11Z)) (PW009812)